Transport reactions in Homo sapiens (part 14 of 21)
Subsystem of blankName (saracardoso/Metabolic_Models), a genome-scale metabolic model of Homo sapiens. It holds 4034 reactions and 586 genes.

2634. Ser/Thr Transport (from Golgi to Lysosome)
   Protein-Linked Serine Or Threonine Residue (O-Glycosylation Site) [Golgi apparatus] <-> Protein-Linked Serine Or Threonine Residue (O-Glycosylation Site) [lysosome]
   Evidence: PMID 10811962, 11161786

2635. Bile Acid Intracellular Transport, EC 3.2.1.26
   taurocholate [peroxisome] -> taurocholate [cytosol] Closed in the default model.

2636. Bile Acid Intracellular Transport
   taurochenodeoxycholate [peroxisome] -> taurochenodeoxycholate [cytosol] Closed in the default model.

2637. Thiamine Monophosphate Transport in via Anion Antiport
   H2O [cytosol] + thiamin-P [extracellular] -> H2O [extracellular] + thiamin-P [cytosol]
   Genes: SLC19A1
   Evidence: PMID 10542220, 14770311 Closed in the default model.

2638. Thiamine Diphosphate Transport in via Anion Antiport, Mitochondria
   2 H2O [mitochondria] + thiamin-PP [cytosol] -> 2 H2O [cytosol] + thiamin-PP [mitochondria]
   Evidence: PMID 12014993 Closed in the default model.

2639. Thiamine Triphosphate Transport in via Anion Antiport
   3 H2O [extracellular] + thiamin-PPP [cytosol] -> 3 H2O [cytosol] + thiamin-PPP [extracellular]
   Genes: SLC19A1
   Evidence: PMID 10542220, 14770311 Closed in the default model.

2640. Fatty Acid Intracellular Transport
   (5Z,8Z,11Z,14Z,17Z)-eicosapentaenoyl-CoA [cytosol] <-> (5Z,8Z,11Z,14Z,17Z)-eicosapentaenoyl-CoA [peroxisome]

2641. 27 Hydroxy Cholesterol Transport
   26-hydroxycholesterol [endoplasmic reticulum] <-> 26-hydroxycholesterol [mitochondria]

2642. Transport of 26-Hydroxycholesterol, Intracellular
   26-hydroxycholesterol [mitochondria] -> 26-hydroxycholesterol [cytosol] Closed in the default model.

2643. Transport of 26-Hydroxycholesterol, Extracellular Space, within Lipoproteins
   26-hydroxycholesterol [cytosol] -> 26-hydroxycholesterol [extracellular]
   Evidence: PMID 10998465

2644. 24 Trihydroxy Cholesterol Transport, EC 6.2.1.7
   cholest-5-ene-3beta,7alpha,24(S)-triol [endoplasmic reticulum] -> cholest-5-ene-3beta,7alpha,24(S)-triol [cytosol] Closed in the default model.

2645. 24 Trihydroxy Cholesterol Transport, EC 6.2.1.7
   cholest-5-ene-3beta,7alpha,24(S)-triol [cytosol] -> cholest-5-ene-3beta,7alpha,24(S)-triol [extracellular] Closed in the default model.

2646. 25 Trihydroxy Cholesterol Transport, EC 6.2.1.7
   cholest-5-ene-3beta,7alpha,25-triol [endoplasmic reticulum] -> cholest-5-ene-3beta,7alpha,25-triol [cytosol] Closed in the default model.

2647. 25 Trihydroxy Cholesterol Transport, EC 6.2.1.7
   cholest-5-ene-3beta,7alpha,25-triol [cytosol] -> cholest-5-ene-3beta,7alpha,25-triol [extracellular] Closed in the default model.

2648. 27 Trihydroxy Cholesterol Transport
   cholest-5-ene-3beta,7alpha,27-triol [endoplasmic reticulum] -> cholest-5-ene-3beta,7alpha,27-triol [cytosol] Closed in the default model.

2649. 27 Trihydroxy Cholesterol Transport
   cholest-5-ene-3beta,7alpha,27-triol [cytosol] -> cholest-5-ene-3beta,7alpha,27-triol [extracellular] Closed in the default model.

2650. Transport Reaction
   arachidonate [lysosome] -> arachidonate [endoplasmic reticulum]
   Evidence: PMID 11023036, 12739169, 12856180, 12883891, 1554704, 18021224, 4553030, 793184, 8725559, 8781017

2651. Transport Reaction
   palmitate [lysosome] -> palmitate [endoplasmic reticulum]
   Evidence: PMID 11023036, 12739169, 12856180, 12883891, 1554704, 18021224, 4553030, 793184, 8725559, 8781017 Closed in the default model.

2652. Solute Carrier Family 27 (Fatty Acid Transporter), Member 5 Tcdb:4.C.1.1.5 Tcdb:4.C.1.1.8
   stearidonic acid [lysosome] -> stearidonic acid [endoplasmic reticulum]
   Genes: SLC27A5
   Evidence: PMID 11023036, 12739169, 12856180, 12883891, 1554704, 18021224, 4553030, 793184, 8725559, 8781017

2653. Vesicular Transport
   linoleate [lysosome] -> linoleate [endoplasmic reticulum]
   Evidence: PMID 11023036, 12739169, 12856180, 12883891, 1554704, 18021224, 4553030, 793184, 8725559, 8781017 Closed in the default model.

2654. Postulated Transport Reaction
   choloyl-CoA [endoplasmic reticulum] <-> choloyl-CoA [cytosol]
   Evidence: PMID 10884298, 6469982

2655. MAR01656
   choloyl-CoA [cytosol] <-> choloyl-CoA [peroxisome]
   Evidence: PMID 10884298, 6469982

2656. MAR07758
   choloyl-CoA [cytosol] + H+ [inner mitochondria] -> choloyl-CoA [mitochondria] + H+ [mitochondria]
   Genes: DBI

2657. Postulated Transport Reaction
   25(R)DHCA-CoA [endoplasmic reticulum] + ATP [endoplasmic reticulum] + H2O [endoplasmic reticulum] -> 25(R)DHCA-CoA [peroxisome] + ADP [endoplasmic reticulum] + H+ [endoplasmic reticulum] + Pi [endoplasmic reticulum]
   Evidence: PMID 12543708, 17034878

2658. Vesicular Transport
   ATP [peroxisome] + H2O [peroxisome] + taurocholate [peroxisome] -> ADP [peroxisome] + H+ [peroxisome] + Pi [peroxisome] + taurocholate [extracellular]
   Evidence: PMID 12663868, 14716480, 15209530, 15297262, 1599411, 17416343, 9068608 Closed in the default model.

2659. Vesicular Transport
   ATP [peroxisome] + H2O [peroxisome] + taurochenodeoxycholate [peroxisome] -> ADP [peroxisome] + H+ [peroxisome] + Pi [peroxisome] + taurochenodeoxycholate [extracellular]
   Evidence: PMID 15297262, 17416343 Closed in the default model.

2660. Vesicular Transport, EC 3.1.1.13
   gamma-linolenate [lysosome] -> gamma-linolenate [endoplasmic reticulum]
   Evidence: PMID 11023036, 12739169, 12856180, 12883891, 1554704, 18021224, 4553030, 793184, 8725559, 8781017 Closed in the default model.

2661. Vesicular Transport, EC 3.1.1.13
   oleate [lysosome] -> oleate [endoplasmic reticulum]
   Evidence: PMID 11023036, 12739169, 12856180, 12883891, 1554704, 18021224, 4553030, 793184, 8725559, 8781017 Closed in the default model.

2662. Vesicular Transport, EC 3.1.1.13
   palmitolate [lysosome] -> palmitolate [endoplasmic reticulum]
   Evidence: PMID 11023036, 12739169, 12856180, 12883891, 1554704, 18021224, 4553030, 793184, 8725559, 8781017 Closed in the default model.

2663. Vesicular Transport
   linolenate [lysosome] -> linolenate [endoplasmic reticulum]
   Evidence: PMID 11023036, 12739169, 12856180, 12883891, 1554704, 18021224, 4553030, 793184, 8725559, 8781017

2664. Vesicular Transport
   dihomo-gamma-linolenate [lysosome] -> dihomo-gamma-linolenate [endoplasmic reticulum]
   Evidence: PMID 11023036, 12739169, 12856180, 12883891, 1554704, 18021224, 4553030, 793184, 8725559, 8781017

2665. Free Diffusion, EC 4.2.1.1
   formaldehyde [extracellular] <-> formaldehyde [cytosol]
   Evidence: PMID 10938543, 11493685, 12713833, 12747791, 14640555, 17259996, 17504134, 17826101, 7011879, 7672338

2666. MAR08532
   formaldehyde [cytosol] -> formaldehyde [mitochondria] Closed in the default model.

2667. MAR03867
   formaldehyde [cytosol] -> formaldehyde [peroxisome] Closed in the default model.

2668. MAR08531
   formaldehyde [cytosol] -> formaldehyde [lysosome] Closed in the default model.

2669. Facilitated Diffusion, EC 4.2.1.1
   Pi [cytosol] -> Pi [extracellular]
   Evidence: PMID 10938543, 11493685, 12713833, 12747791, 14640555, 17259996, 17504134, 17826101, 7011879, 7672338 Closed in the default model.

2670. Postulated Transport Reaction, EC 2.3.1.86
   palmitoleoyl-CoA [cytosol] -> palmitoleoyl-CoA [mitochondria] Closed in the default model.

2671. Utilized Transport
   gamma-linolenoyl-CoA [cytosol] <-> gamma-linolenoyl-CoA [endoplasmic reticulum]
   Evidence: PMID 10049700, 10574970, 11389679, 11557028, 11564694, 12824232, 12930836, 14574404, 16288981, 911815

2672. Utilized Transport
   dihomo-gamma-linolenoyl-CoA [cytosol] <-> dihomo-gamma-linolenoyl-CoA [endoplasmic reticulum]
   Evidence: PMID 10049700, 10574970, 11389679, 11557028, 11564694, 12824232, 12930836, 14574404, 16288981, 911815

2673. Phosphate Transport In/Out via Na+ Symporter
   1.5 Na+ [extracellular] + Pi [extracellular] <-> 1.5 Na+ [cytosol] + Pi [cytosol]
   Genes: SLC20A1 or SLC20A2
   Evidence: PMID 12759754

2674. Transport of Acetylcarnitine from Peroxisomes to Cytosol
   O-acetylcarnitine [peroxisome] <-> O-acetylcarnitine [cytosol]
   Genes: SLC25A20
   Evidence: PMID 11257506

2675. O-Acetylcarnintine Transport into Mitochondria via Diffusion, EC 3.1.3.2
   O-acetylcarnitine [cytosol] <-> O-acetylcarnitine [mitochondria]
   Genes: SLC25A20
   Evidence: PMID 14598172, 977593

2676. Transport of O-Acetylcarnitine
   Na+ [cytosol] + O-acetylcarnitine [cytosol] <-> Na+ [extracellular] + O-acetylcarnitine [extracellular]
   Genes: SLC22A5

2677. Transport of Acetyl Carnitine
   O-acetylcarnitine [extracellular] -> O-acetylcarnitine [cytosol] Closed in the default model.

2678. Transport of Dimethylnonanoylcarnitine from Peroxisomes to Cytosol
   4,8-dimethylnonanoylcarnitine [peroxisome] <-> 4,8-dimethylnonanoylcarnitine [cytosol]
   Genes: SLC25A20

2679. Transport of Docosapentenoylcoa into Peroxisomes.
   (4Z,7Z,10Z,13Z,16Z)-docosapentaenoyl-CoA [cytosol] + ATP [cytosol] + H2O [cytosol] -> (4Z,7Z,10Z,13Z,16Z)-docosapentaenoyl-CoA [peroxisome] + ADP [cytosol] + H+ [cytosol] + Pi [cytosol]
   Genes: ABCD1 and ABCD2
   Evidence: PMID 18854420 Closed in the default model.

2680. Transport of 13-Docosenoylcoa into Peroxisomes
   ATP [cytosol] + H2O [cytosol] + 13-Docosenoyl Coenzyme A [cytosol] -> ADP [cytosol] + H+ [cytosol] + Pi [cytosol] + 13-Docosenoyl Coenzyme A [peroxisome]
   Genes: ABCD1 and ABCD2
   Evidence: PMID 18854420 Closed in the default model.

2681. Transport of Behenoylcoa into Peroxisomes
   ATP [cytosol] + docosanoyl-CoA [cytosol] + H2O [cytosol] -> ADP [cytosol] + docosanoyl-CoA [peroxisome] + H+ [cytosol] + Pi [cytosol]
   Genes: ABCD1 and ABCD2
   Evidence: PMID 18854420 Closed in the default model.

2682. Transport of Nervonylcoa into Peroxisomes
   (15Z)-tetracosenoyl-CoA [cytosol] + ATP [cytosol] + H2O [cytosol] -> (15Z)-tetracosenoyl-CoA [peroxisome] + ADP [cytosol] + H+ [cytosol] + Pi [cytosol]
   Genes: ABCD1 and ABCD2
   Evidence: PMID 18854420 Closed in the default model.

2683. Transport of Phytanoylcoa from Cytosol to Peroxisomes.
   ATP [cytosol] + H2O [cytosol] + phytanoyl-CoA [cytosol] -> ADP [cytosol] + H+ [cytosol] + phytanoyl-CoA [peroxisome] + Pi [cytosol]
   Genes: ABCD3
   Evidence: PMID 11356164 Closed in the default model.

2684. Transport of Stearidonylcoa into Peroxisomes.
   (6Z,9Z,12Z,15Z)-octadecatetraenoyl-CoA [cytosol] + ATP [cytosol] + H2O [cytosol] -> ADP [cytosol] + H+ [cytosol] + Pi [cytosol] + (6Z,9Z,12Z,15Z)-octadecatetraenoyl-CoA [peroxisome]
   Genes: ABCD1

2685. Transport of Alanylalanine by the Apical Pept1 Amino Acid Transporters
   H+ [extracellular] + D-alanyl-D-alanine [extracellular] -> H+ [cytosol] + D-alanyl-D-alanine [cytosol]
   Genes: SLC15A1
   Evidence: PMID 7858848, 14965252, 14977407, 10330047 Closed in the default model.

2686. Transport of L-Carnosine by the Apical Pept1 Amino Acid Transporters
   H+ [extracellular] + carnosine [extracellular] -> carnosine [cytosol] + H+ [cytosol]
   Genes: SLC15A1
   Evidence: PMID 7858848, 14965252, 14977407, 10330047 Closed in the default model.

2687. Transport of Carnosine
   carnosine [extracellular] <-> carnosine [cytosol]

2688. Transport of Glycyl-Glycine by the Apical Pept1 Amino Acid Transporters
   Glycyl-Glycine [extracellular] -> Glycyl-Glycine [cytosol]
   Genes: SLC15A1
   Evidence: PMID 7858848, 14965252, 14977407, 10330047 Closed in the default model.

2689. Hydrolysis of Glycylycine for Uptake
   H2O + Glycyl-Glycine -> 2 glycine  (cytosol)
   Genes: CNDP2 or CNDP1
   Evidence: PMID 6993048, 4652039, 4919261, 20178671, 12473676 Closed in the default model.

2690. Transport of Glycylphenylalanine by the Apical Pept1 Amino Acid Transporters
   H+ [extracellular] + Glycyl-Phenylalanine [extracellular] -> H+ [cytosol] + Glycyl-Phenylalanine [cytosol]
   Genes: SLC15A1
   Evidence: PMID 7858848, 14965252, 14977407, 10330047 Closed in the default model.

2691. Transport of Glycylsarcosine by the Apical Pept1 Amino Acid Transporters
   H+ [extracellular] + Glycylsarcosine [extracellular] -> H+ [cytosol] + Glycylsarcosine [cytosol]
   Genes: SLC15A1
   Evidence: PMID 7858848, 14965252, 14977407, 10330047

2692. Transport of L-Histidine by Hpt3 Or Hpt4 Peptide Transporters
   H+ [lysosome] + histidine [lysosome] -> H+ [cytosol] + histidine [cytosol]
   Genes: SLC15A3 or SLC15A4
   Evidence: PMID 16289537, 12905028, 17681807 Closed in the default model.

2693. Transport of Leucylglycine by the Apical Pept1 Amino Acid Transporters
   H+ [extracellular] + Leucyl-Glycine [extracellular] -> H+ [cytosol] + Leucyl-Glycine [cytosol]
   Genes: SLC15A1
   Evidence: PMID 7858848, 14965252, 14977407, 10330047 Closed in the default model.

2694. Hydrolysis of Leucylglycine
   H2O + Leucyl-Glycine -> glycine + leucine  (cytosol) Closed in the default model.

2695. Efflux of Alpha-Tocopherol into the Lyphatics in Chylomicrons
   alpha-tocopherol [cytosol] + ATP [cytosol] + H2O [cytosol] -> ADP [cytosol] + alpha-tocopherol [extracellular] + H+ [cytosol] + Pi [cytosol]
   Genes: ABCA1
   Evidence: PMID 15213020, 17320165 Closed in the default model.

2696. Transport of 3Aib_D into Mitochondria
   D-3-amino-isobutanoate [cytosol] <-> D-3-amino-isobutanoate [mitochondria]

2697. Diffusion of S-Adenosyl-L-Homocysteine
   SAH [mitochondria] <-> SAH [cytosol]
   Evidence: PMID 8283303

2698. Transport of Q10
   ubiquinone [extracellular] <-> ubiquinone [cytosol]

2699. Transport of dATP into Mitochondria
   dATP [cytosol] -> dATP [mitochondria]
   Evidence: PMID 16816105, 17403938 Closed in the default model.

2700. Transport of dCTP into Mitochondria
   dCTP [cytosol] -> dCTP [mitochondria]
   Evidence: PMID 16816105, 17403938 Closed in the default model.

2701. Transport of dGTP into Mitochondria
   dGTP [cytosol] -> dGTP [mitochondria]
   Evidence: PMID 16816105, 17403938 Closed in the default model.

2702. Transport of Dihydroxyacetone Phosphate into Cytosol
   DHAP [mitochondria] -> DHAP [cytosol] Closed in the default model.

2703. MAR04393
   DHAP [cytosol] -> DHAP [peroxisome]
   Evidence: PMID 17045662 Closed in the default model.

2704. Transport of dTTP into Mitochondria
   dTTP [cytosol] -> dTTP [mitochondria]
   Evidence: PMID 16816105, 17403938 Closed in the default model.

2705. Acid Phosphatase (FMN), Extracellular
   H2O + FMN -> Pi + riboflavin  (extracellular)
   Genes: ACP1 or ALPI Closed in the default model.

2706. MAR06505
   riboflavin [cytosol] <-> riboflavin [extracellular]

2707. MAR08730
   ATP [cytosol] + H2O [cytosol] + riboflavin [extracellular] -> ADP [cytosol] + H+ [cytosol] + Pi [cytosol] + riboflavin [cytosol]
   Genes: SLC52A3 Closed in the default model.

2708. Secretion of Riboflavin
   ATP [cytosol] + H2O [cytosol] + riboflavin [cytosol] -> ADP [cytosol] + H+ [cytosol] + Pi [cytosol] + riboflavin [extracellular]
   Genes: SLC52A1 or SLC52A2
   Evidence: PMID 21854757, 20463145 Closed in the default model.

2709. K Transport
   H+ [cytosol] + K+ [extracellular] -> H+ [extracellular] + K+ [cytosol] Closed in the default model.

2710. Transport Reaction for Malate
   malate [peroxisome] -> malate [cytosol]
   Evidence: PMID 17173541 Closed in the default model.

2711. Transport of NAD into Mitochondria
   NAD+ [cytosol] -> NAD+ [mitochondria] Closed in the default model.

2712. (R)-Pantetheine Amidohydrolase
   H2O + pantetheine -> pantothenate + cysteamine  (extracellular) Closed in the default model.

2713. Cysteamine:Oxygen Oxidoreductase, Extracellular
   O2 + cysteamine -> H+ + hypotaurine  (extracellular) Closed in the default model.

2714. MAR04721
   Na+ [extracellular] + pantothenate [extracellular] -> Na+ [cytosol] + pantothenate [cytosol]
   Genes: SLC5A6
   Evidence: PMID 10334869, 12603856, 17024033, 9516450

2715. Release of Pantothenate
   pantothenate [cytosol] -> pantothenate [extracellular]
   Evidence: PMID 21749321

2716. MAR08930
   ATP [cytosol] + H2O [cytosol] + 2 Na+ [extracellular] + pantothenate [extracellular] -> ADP [cytosol] + H+ [cytosol] + 2 Na+ [cytosol] + pantothenate [cytosol] + Pi [cytosol]
   Genes: SLC5A6

2717. MAR09607
   2 Na+ [extracellular] + pantothenate [extracellular] -> 2 Na+ [cytosol] + pantothenate [cytosol]
   Genes: SLC5A6

2718. Pantothenate Sodium Symporter Ii
   ATP [cytosol] + H2O [cytosol] + Na+ [extracellular] + pantothenate [extracellular] -> ADP [cytosol] + H+ [cytosol] + Na+ [cytosol] + pantothenate [cytosol] + Pi [cytosol]
   Genes: SLC5A6
   Evidence: PMID 10329687, 10334869, 12646417, 15561972, 9516450

2719. Transport of (R)-Pantothenate
   pantothenate [extracellular] -> pantothenate [cytosol] Closed in the default model.

2720. Diphopshate Transporter, Mitochondrial
   PPi [cytosol] -> PPi [mitochondria] Closed in the default model.

2721. Phosphopantetheine Adenylyltransferase, Extracellular
   ATP + H+ + phosphopantetheine -> PPi + dephospho-CoA  (extracellular) Closed in the default model.

2722. Transport of Ubiquinol into Lymph
   ubiquinol [cytosol] <-> ubiquinol [extracellular]
   Evidence: PMID 17482886

2723. Secretion of Sulfocysteine into Extracellular Space
   S-Sulfo-L-Cysteine [cytosol] -> S-Sulfo-L-Cysteine [extracellular]
   Evidence: PMID 2621485 Closed in the default model.

2724. Transport of Ubiquinol into Cytosol
   ubiquinol [mitochondria] <-> ubiquinol [cytosol]

2725. Transport of Ubiquinone into Mitochondria
   ubiquinone [cytosol] <-> ubiquinone [mitochondria]

2726. Transport of 3- (4-Hydroxyphenyl)Pyruvate
   4-hydroxyphenylpyruvate [extracellular] <-> 4-hydroxyphenylpyruvate [cytosol]

2727. MAR06781
   4-hydroxyphenylpyruvate [cytosol] + H+ [cytosol] -> 4-hydroxyphenylpyruvate [mitochondria] + H+ [mitochondria] Closed in the default model.

2728. Transport of 3-Methyl-2-Oxobutanoate
   3-methyl-2-oxobutyrate [extracellular] <-> 3-methyl-2-oxobutyrate [cytosol]

2729. MAR03746
   3-methyl-2-oxobutyrate [cytosol] <-> 3-methyl-2-oxobutyrate [mitochondria]

2730. 3-Methyl-2-Oxobutanoate Mitochondrial Transport via Proton Symport
   3-methyl-2-oxobutyrate [cytosol] + H+ [cytosol] -> 3-methyl-2-oxobutyrate [mitochondria] + H+ [mitochondria]
   Evidence: PMID 8428987 Closed in the default model.

2731. Transport of 3-Methyl-2-Oxopentanoate
   2-oxo-3-methylvalerate [extracellular] <-> 2-oxo-3-methylvalerate [cytosol]

2732. MAR08093
   2-oxo-3-methylvalerate [cytosol] + H+ [cytosol] -> 2-oxo-3-methylvalerate [mitochondria] + H+ [mitochondria] Closed in the default model.

2733. Transport of 4-Methyl-2-Oxopentanoate
   4-methyl-2-oxopentanoate [extracellular] <-> 4-methyl-2-oxopentanoate [cytosol]

2734. MAR08099
   4-methyl-2-oxopentanoate [cytosol] + H+ [cytosol] -> 4-methyl-2-oxopentanoate [mitochondria] + H+ [mitochondria] Closed in the default model.

2735. Transport of 5-S-Methyl-5-Thioadenosine
   5-methylthioadenosine [extracellular] <-> 5-methylthioadenosine [cytosol]

2736. Transport of 5-Oxoprolinate
   2 Na+ [extracellular] + 5-oxoproline [extracellular] <-> 5-oxoproline [cytosol] + 2 Na+ [cytosol]

2737. Transport of S-Adenosyl-L-Homocysteine
   SAH [extracellular] -> SAH [cytosol] Closed in the default model.

2738. Transport of 5-Amino-1- (5-Phospho-D-Ribosyl)Imidazole-4-Carboxamide, EC 1.1.1.44
   AICAR [extracellular] -> AICAR [cytosol] Closed in the default model.

2739. Transport of Anthranilate
   anthranilate [extracellular] <-> anthranilate [cytosol]

2740. Transport of N-Carbamoyl-L-Aspartate
   N-carbamoyl-L-aspartate [extracellular] -> N-carbamoyl-L-aspartate [cytosol] Closed in the default model.

2741. Transport of Glyceraldehyde
   Na+ [extracellular] + glyceraldehyde [extracellular] <-> glyceraldehyde [cytosol] + Na+ [cytosol]

2742. Transport of 3-Ureidopropionate
   H+ [extracellular] + 3-ureidopropionate [extracellular] -> 3-ureidopropionate [cytosol] + H+ [cytosol] Closed in the default model.

2743. Transport of 3-Ureidopropionate
   3-ureidopropionate [extracellular] -> 3-ureidopropionate [cytosol] Closed in the default model.

2744. Transport of Kynurenic Acid
   4-hydroxy-2-quinolinecarboxylic acid [extracellular] -> 4-hydroxy-2-quinolinecarboxylic acid [cytosol] Closed in the default model.

2745. Transport of 3-Hydroxyanthranilate
   3-hydroxyanthranilate [extracellular] <-> 3-hydroxyanthranilate [cytosol]

2746. Transport of 2-Phospho-D-Glycerate
   2-phospho-D-glycerate [extracellular] <-> 2-phospho-D-glycerate [cytosol]

2747. Transport of Choline Phosphate
   phosphocholine [extracellular] <-> phosphocholine [cytosol]

2748. MAR08244
   phosphocholine [cytosol] -> phosphocholine [lysosome] Closed in the default model.

2749. MAR08243
   phosphocholine [cytosol] <-> phosphocholine [Golgi apparatus]

2750. Choline Phosphate Intracellular Transport
   phosphocholine [cytosol] <-> phosphocholine [nucleus]

2751. Transport of Cystine
   L-cystathionine [extracellular] <-> L-cystathionine [cytosol]

2752. Transport of dCMP
   dCMP [extracellular] -> dCMP [cytosol] Closed in the default model.

2753. DCMPtm
   dCMP [mitochondria] <-> dCMP [cytosol]

2754. Transport of Dihydroxyacetone Phosphate
   DHAP [extracellular] -> DHAP [cytosol] Closed in the default model.

2755. Transport of Dimethylglycine
   dimethylglycine [extracellular] <-> dimethylglycine [cytosol]

2756. MAR08438
   dimethylglycine [cytosol] -> dimethylglycine [mitochondria] Closed in the default model.

2757. Transport of Fumarate
   fumarate [extracellular] <-> fumarate [cytosol]

2758. MAR03971
   fumarate [cytosol] + Pi [mitochondria] -> fumarate [mitochondria] + Pi [cytosol]
   Genes: SLC25A10 Closed in the default model.

2759. MAR06521
   fumarate [cytosol] + thiosulfate [mitochondria] -> fumarate [mitochondria] + thiosulfate [cytosol]
   Genes: SLC25A10 Closed in the default model.

2760. MAR08741
   fumarate [cytosol] + sulfite [mitochondria] -> fumarate [mitochondria] + sulfite [cytosol]
   Genes: SLC25A10 Closed in the default model.

2761. MAR08742
   fumarate [cytosol] + sulfate [mitochondria] -> fumarate [mitochondria] + sulfate [cytosol]
   Genes: SLC25A10 Closed in the default model.

2762. Transport of Glycerophosphocholine
   sn-glycerol-3-PC [extracellular] <-> sn-glycerol-3-PC [cytosol]

2763. Transport of D-Glucuronate
   glucuronate [extracellular] <-> glucuronate [cytosol]

2764. MAR08887
   glucuronate [cytosol] + H+ [cytosol] <-> glucuronate [lysosome] + H+ [lysosome]
   Genes: SLC17A5

2765. MAR08886
   glucuronate [cytosol] -> glucuronate [endoplasmic reticulum] Closed in the default model.

2766. Transport of Xanthine
   xanthine [extracellular] <-> xanthine [cytosol]

2767. MAR04647
   xanthine [cytosol] -> xanthine [peroxisome] Closed in the default model.

2768. Transport of XMP
   xanthosine-5-phosphate [extracellular] -> xanthosine-5-phosphate [cytosol] Closed in the default model.

2769. Transport of Xanthosine
   xanthosine [extracellular] <-> xanthosine [cytosol]

2770. Transport of 3-Phospho-D-Glycerate
   3-phospho-D-glycerate [extracellular] <-> 3-phospho-D-glycerate [cytosol]

2771. MAR04367
   3-phospho-D-glycerate [cytosol] -> 3-phospho-D-glycerate [mitochondria]
   Evidence: PMID 4358819 Closed in the default model.

2772. Transport of UDP-Glucuronate
   UDP-glucuronate [extracellular] <-> UDP-glucuronate [cytosol]

2773. MAR07568, EC 2.4.1.212
   UDP-glucuronate [cytosol] + UDP-N-acetylglucosamine [cytosol] -> 2 H+ [cytosol] + hyaluronan biosynthesis, precursor 1 [extracellular] + 2 UDP [cytosol]
   Genes: HAS3 or HAS1 or HAS2 Closed in the default model.

2774. MAR07569, EC 2.4.1.212
   hyaluronan biosynthesis, precursor 1 [extracellular] + UDP-glucuronate [cytosol] + UDP-N-acetylglucosamine [cytosol] -> 2 H+ [cytosol] + hyaluronate [extracellular] + 2 UDP [cytosol]
   Genes: HAS3 or HAS1 or HAS2 Closed in the default model.

2775. MAR07570
   hyaluronate [extracellular] -> hyaluronate [lysosome]

2776. MAR04123
   UDP-glucuronate [cytosol] -> UDP-glucuronate [endoplasmic reticulum]
   Evidence: PMID 16611737, 18307097 Closed in the default model.

2777. Transport of IMP
   IMP [extracellular] <-> IMP [cytosol]

2778. Transport of Glycerophosphoric Acid
   sn-glycerol-3-phosphate [extracellular] <-> sn-glycerol-3-phosphate [cytosol]

2779. MAR06389
   Pi [mitochondria] + sn-glycerol-3-phosphate [cytosol] -> Pi [cytosol] + sn-glycerol-3-phosphate [mitochondria]
   Genes: SLC37A1
   Evidence: PMID 12811562

2780. MAR08891
   sn-glycerol-3-phosphate [cytosol] -> sn-glycerol-3-phosphate [mitochondria] Closed in the default model.

2781. MAR05414
   sn-glycerol-3-phosphate [cytosol] -> sn-glycerol-3-phosphate [peroxisome]
   Evidence: PMID 17045662 Closed in the default model.

2782. Formation of Glycerol-3-Phosphate, EC 3.1.1.4
   Glycerol 2-Phosphate <-> sn-glycerol-3-phosphate  (cytosol)
   Evidence: PMID 182119, 3829393

2783. Transport of Nicotinate D-Ribonucleotide
   nicotinate ribonucleotide [extracellular] <-> nicotinate ribonucleotide [cytosol]

2784. MAR04275
   nicotinate ribonucleotide [cytosol] -> nicotinate ribonucleotide [nucleus] Closed in the default model.

2785. Transport of Orotidylic Acid
   orotidine-5-phosphate [extracellular] -> orotidine-5-phosphate [cytosol] Closed in the default model.

2786. Heme Transport by ABCg2
   ATP [cytosol] + H2O [cytosol] + heme [cytosol] -> ADP [cytosol] + H+ [cytosol] + heme [extracellular] + Pi [cytosol]
   Genes: ABCG2 Closed in the default model.

2787. Transport of L-Arginosuccinic Acid
   argininosuccinate [cytosol] -> argininosuccinate [extracellular]

2788. Transport of Azelaic Acid (C08261, Azelate), Extracellular
   azelaic acid [cytosol] <-> azelaic acid [extracellular]

2789. Secretion of 3-Methyl-Thio-Propionate, EC 3.1.1.3
   3-Methyl-Thio-Propionate [cytosol] -> 3-Methyl-Thio-Propionate [extracellular]
   Evidence: PMID 3899101, 3085650, 1770796, 3689352 Closed in the default model.

2790. Transport of Phenyl Lactate, EC 3.1.1.4
   H+ [cytosol] + Phenyllactate [cytosol] -> H+ [extracellular] + Phenyllactate [extracellular] Closed in the default model.

2791. Transport of 21-Hydroxypregnenolone, Active Transport, EC 3.1.1.4
   21-hydroxypregnenolone [cytosol] + ATP [cytosol] + H2O [cytosol] -> ADP [cytosol] + H+ [cytosol] + Pi [cytosol] + 21-hydroxypregnenolone [extracellular] Closed in the default model.

2792. Transport of 21-Hydroxypregnenolone, Diffusion, EC 3.1.1.4
   21-hydroxypregnenolone [cytosol] -> 21-hydroxypregnenolone [extracellular] Closed in the default model.

2793. Transport of 3- (4-Hydroxyphenyl)Lactate, EC 3.1.1.4
   4-hydroxyphenyllactate [cytosol] + H+ [cytosol] <-> H+ [extracellular] + 4-hydroxyphenyllactate [extracellular]

2794. Transport of 3- (3-Hydroxy-Phenyl)Propionate Hydroxy Derivative Glucuronide into Urine, EC 3.1.1.4
   3-(3-Hydroxy-Phenyl)Propionate Hydroxy Derivative Glucuronide [cytosol] <-> 3-(3-Hydroxy-Phenyl)Propionate Hydroxy Derivative Glucuronide [extracellular]
   Evidence: PMID 11375750

2795. Transpot of 3-Hydroxypropionate, EC 3.1.1.4
   hydracrylate [cytosol] <-> hydracrylate [extracellular]

2796. Transport of 3-Methoxytyramine, Diffusion, EC 3.1.1.4
   3-methoxytyramine [cytosol] -> 3-methoxytyramine [extracellular] Closed in the default model.

2797. Transport of 3-Ureidoisobutyrate, Diffusion, EC 3.1.1.4
   3-ureidoisobutyrate [cytosol] -> 3-ureidoisobutyrate [extracellular] Closed in the default model.

2798. Diffusion of 4-Acetamidobutanoate, EC 3.1.1.4
   4-acetamidobutanoate [extracellular] <-> 4-acetamidobutanoate [cytosol]

2799. Transport of 4- (Trimethylammonio)Butanoate, Sodium Symport, EC 3.1.1.4
   gamma-butyrobetaine [cytosol] + Na+ [cytosol] -> Na+ [extracellular] + gamma-butyrobetaine [extracellular] Closed in the default model.

2800. Transport of 4- (Trimethylammonio)Butanoate, Proton Symport, EC 3.1.1.4
   gamma-butyrobetaine [cytosol] + H+ [cytosol] <-> H+ [extracellular] + gamma-butyrobetaine [extracellular]

2801. Transport of 5, 6-Dihydrouracil, Sodium Symport, EC 3.1.1.4
   5,6-Dihydrouracil [cytosol] + Na+ [cytosol] <-> Na+ [extracellular] + 5,6-Dihydrouracil [extracellular]

2802. Transport of 5, 6-Dihydrouracil, Diffusion, EC 3.1.1.4
   5,6-Dihydrouracil [cytosol] -> 5,6-Dihydrouracil [extracellular] Closed in the default model.

2803. Transport of 5(S)-HPETE, Active Transport, EC 3.1.1.4
   5(S)-HPETE [cytosol] + ATP [cytosol] + H2O [cytosol] -> ADP [cytosol] + H+ [cytosol] + Pi [cytosol] + 5(S)-HPETE [extracellular]
   Evidence: PMID 9831619, 5555776, 23104810 Closed in the default model.

2804. Transport of 5(S)-HPETE, Diffusion, EC 3.1.1.4
   5(S)-HPETE [cytosol] <-> 5(S)-HPETE [extracellular]

2805. D-Arabitol Transport via Diffusion, EC 3.1.1.4
   D-Arabitol [extracellular] -> D-Arabitol [cytosol] Closed in the default model.

2806. D-Arabitol Transport in via Proton Symporter, EC 3.1.1.4
   H+ [extracellular] + D-Arabitol [extracellular] <-> H+ [cytosol] + D-Arabitol [cytosol]

2807. Transport of N-Acetyl-L-Glutamate, Diffusion, EC 3.1.1.4
   N-acetyl-L-glutamate [cytosol] -> N-acetyl-L-glutamate [extracellular] Closed in the default model.

2808. Intra-Cellular Transport of Acetyl-Glycine, EC 3.1.1.4
   Acetyl-Glycine [mitochondria] <-> Acetyl-Glycine [cytosol]
   Evidence: PMID 24816252

2809. Extracellular Transport of Acetyl-Glycine, EC 3.1.1.4
   Acetyl-Glycine [cytosol] <-> Acetyl-Glycine [extracellular]
   Evidence: PMID 24816252

2810. Intracellular Transport of Acetyl-Lysine, EC 3.1.1.4
   Acetyl-L-Lysine [mitochondria] -> Acetyl-L-Lysine [cytosol] Closed in the default model.

2811. Transport of Acetyl-Lysine, Extracellular, EC 3.1.1.4
   Acetyl-L-Lysine [cytosol] -> Acetyl-L-Lysine [extracellular] Closed in the default model.

2812. Diffusion of N(2)-Acetyl-L-Ornithine, EC 3.1.1.4
   N-acetylornithine [cytosol] <-> N-acetylornithine [extracellular]

2813. Intra-Cellular Transport of Acetyl-Threonine, EC 3.1.1.4
   Acetyl-Threonine [mitochondria] -> Acetyl-Threonine [cytosol]
   Evidence: PMID 24816252 Closed in the default model.

2814. Extracellular Transport of Acetyl-Threonine, EC 3.1.1.4
   Acetyl-Threonine [cytosol] -> Acetyl-Threonine [extracellular]
   Evidence: PMID 24816252 Closed in the default model.

2815. Transport of Adipic Acid, Diffusion, EC 3.1.1.4
   Adipic Acid [cytosol] <-> Adipic Acid [extracellular]
   Evidence: PMID 20086080, 16829065, 19801636, 10446294

2816. Secretion of 2-Hydroxyadipic Acid, EC 3.1.1.4
   2-Hydroxyadipic Acid [cytosol] -> 2-Hydroxyadipic Acid [extracellular] Closed in the default model.

2817. Transport of Allantoin, EC 3.1.1.4
   allantoin [cytosol] <-> allantoin [extracellular]

2818. Transport of S-Adenosyl-L-Methionine, Paracellular Transport, EC 3.1.1.4
   SAM [cytosol] <-> SAM [extracellular]
   Evidence: PMID 15901349

2819. Secretion of 19-Hydroxyandrost-4-Ene-3, 17-Dione, EC 3.1.2.2
   19-Hydroxyandrost-4-Ene-3,17-Dione [cytosol] -> 19-Hydroxyandrost-4-Ene-3,17-Dione [extracellular] Closed in the default model.

2820. Transport of Biliverdin, EC 3.1.2.2
   biliverdin [cytosol] + Na+ [cytosol] -> Na+ [extracellular] + biliverdin [extracellular] Closed in the default model.

2821. (S)-2-Aminobutanoate, EC 3.1.2.2
   (S)-2-aminobutanoate [cytosol] <-> (S)-2-aminobutanoate [extracellular]

2822. Transport of N-Acetylmethionine, Extracellular, EC 3.1.4.2
   Na+ [cytosol] + N-acetylmethionine [cytosol] -> Na+ [extracellular] + N-acetylmethionine [extracellular]
   Genes: SLC13A3
   Evidence: PMID 15337171, 21554324 Closed in the default model.

2823. Transport of N-Acetylmethionine, Intracellular, EC 3.5.1.17
   N-acetylmethionine [cytosol] -> N-acetylmethionine [mitochondria]
   Evidence: PMID 15337171, 21554324 Closed in the default model.

2824. Transport of Lithocholate, Intracellular
   lithocholate [endoplasmic reticulum] -> lithocholate [cytosol] Closed in the default model.

2825. Transport of Lithocholate, Intracellular
   lithocholate [peroxisome] -> lithocholate [cytosol] Closed in the default model.

2826. Transport of Deoxycholate
   3alpha,12alpha-dihydroxy-5beta-cholanate [cytosol] + ATP [cytosol] + H2O [cytosol] -> ADP [cytosol] + H+ [cytosol] + Pi [cytosol] + 3alpha,12alpha-dihydroxy-5beta-cholanate [extracellular]
   Genes: ABCB11 or ABCC3 or ABCC11

2827. Transport of 13(S)-HPODE, Active
   13(S)-HPODE [cytosol] + ATP [cytosol] + H2O [cytosol] -> ADP [cytosol] + H+ [cytosol] + Pi [cytosol] + 13(S)-HPODE [extracellular]
   Evidence: PMID 9831619, 5555776, 23104810 Closed in the default model.

2828. Transport of 13(S)-HPODE, Diffusion
   13(S)-HPODE [cytosol] <-> 13(S)-HPODE [extracellular]

2829. Transport of 5(S)-HETE, Active Transport
   5(S)-HETE [cytosol] + ATP [cytosol] + H2O [cytosol] -> ADP [cytosol] + H+ [cytosol] + Pi [cytosol] + 5(S)-HETE [extracellular]
   Evidence: PMID 9831619, 5555776, 23104810 Closed in the default model.

2830. Transport of 5(S)-HETE, Diffusion
   5(S)-HETE [cytosol] <-> 5(S)-HETE [extracellular]

2831. Transport of Taurodeoxycholate
   ATP [cytosol] + H2O [cytosol] + taurodeoxycholate [cytosol] -> ADP [cytosol] + H+ [cytosol] + Pi [cytosol] + taurodeoxycholate [extracellular]
   Genes: ABCB11 or ABCC3 or ABCC11

2832. Transport of Prostaglandin A2, Intracellular
   prostaglandin A2 [mitochondria] -> prostaglandin A2 [cytosol] Closed in the default model.

2833. Transport of Lipoxin A4, Proton Symport
   H+ [cytosol] + lipoxin A4 [cytosol] <-> H+ [extracellular] + lipoxin A4 [extracellular]
   Evidence: PMID 7810593

2834. Transport of Lipoxin B4, Proton Symport
   H+ [cytosol] + lipoxin B4 [cytosol] -> H+ [extracellular] + lipoxin B4 [extracellular]
   Evidence: PMID 7810593 Closed in the default model.

2835. Transport of Anandamide, Diffusion
   anandamide [cytosol] <-> anandamide [extracellular]
   Evidence: PMID 15979096, 15930521

2836. Transport of 5, 6-EET, Active Transport
   5,6-EET [cytosol] + ATP [cytosol] + H2O [cytosol] -> ADP [cytosol] + H+ [cytosol] + Pi [cytosol] + 5,6-EET [extracellular]
   Evidence: PMID 9831619, 5555776, 23104810 Closed in the default model.

2837. Transport of 5, 6-EET, Diffusion
   5,6-EET [cytosol] <-> 5,6-EET [extracellular]

2838. Transport of 8, 9-EET, Diffusion
   8,9-EET [cytosol] <-> 8,9-EET [extracellular]

2839. Transport of 8, 9-EET, Active Transport
   8,9-EET [cytosol] + ATP [cytosol] + H2O [cytosol] -> ADP [cytosol] + H+ [cytosol] + Pi [cytosol] + 8,9-EET [extracellular]
   Evidence: PMID 9831619, 5555776, 23104810 Closed in the default model.

2840. Transport of 9 (10)-Epome, Active Transport
   9(10)-EpOME [cytosol] + ATP [cytosol] + H2O [cytosol] -> ADP [cytosol] + H+ [cytosol] + Pi [cytosol] + 9(10)-EpOME [extracellular]
   Evidence: PMID 9831619, 5555776, 23104810 Closed in the default model.

2841. Transport of 9 (10)-Epome, Diffusion
   9(10)-EpOME [cytosol] <-> 9(10)-EpOME [extracellular]

2842. Transport of 12 (13)-Epome, FATP
   12(13)-EpOME [cytosol] + ATP [cytosol] + H2O [cytosol] -> ADP [cytosol] + H+ [cytosol] + Pi [cytosol] + 12(13)-EpOME [extracellular]
   Evidence: PMID 9831619, 5555776, 23104810 Closed in the default model.

2843. Transport of 12 (13)-Epome, Diffusion
   12(13)-EpOME [cytosol] <-> 12(13)-EpOME [extracellular]

2844. Transport of 6-Oxo-Prostaglandin F1Alpha, Intracellular
   6-oxo-prostaglandin F1alpha [endoplasmic reticulum] <-> 6-oxo-prostaglandin F1alpha [cytosol]

2845. Transport of 5Beta-Cholestane-3Alpha, 7Alpha, 12Alpha, 24S, 25-Pentol, Active Transport
   ATP [cytosol] + H2O [cytosol] + 5beta-cholestane-3alpha,7alpha,12alpha,24s,25-pentol [cytosol] -> ADP [cytosol] + H+ [cytosol] + Pi [cytosol] + 5beta-cholestane-3alpha,7alpha,12alpha,24s,25-pentol [extracellular]
   Genes: ABCB11 or ABCC3 or ABCC11 Closed in the default model.

2846. Active Transport of 8-Dehydrocholesterol
   ATP [cytosol] + H2O [cytosol] + 8-Dehydrocholesterol [cytosol] -> ADP [cytosol] + H+ [cytosol] + Pi [cytosol] + 8-Dehydrocholesterol [extracellular] Closed in the default model.

2847. Transport of 8-Dehydrocholesterol, Diffusion
   8-Dehydrocholesterol [cytosol] -> 8-Dehydrocholesterol [extracellular] Closed in the default model.

2848. Transport of Acetyl-Alanine
   N-acetyl-L-alanine [cytosol] -> N-acetyl-L-alanine [extracellular] Closed in the default model.

2849. Transport of N-Acetyl-L-Asparagine
   N-acetyl-L-asparagine [cytosol] -> N-acetyl-L-asparagine [extracellular] Closed in the default model.

2850. Transport for Beta-Hydroxy-Beta-Methylbutyrate
   beta-hydroxy-beta-methylbutyrate [cytosol] <-> beta-hydroxy-beta-methylbutyrate [extracellular]

2851. Transport of 6-Trans-Leukotriene B4, Active Transport
   6-trans-LTB4 [cytosol] + ATP [cytosol] + H2O [cytosol] -> ADP [cytosol] + H+ [cytosol] + Pi [cytosol] + 6-trans-LTB4 [extracellular]
   Evidence: PMID 7966417

2852. Transport of Cis, Cis-11, 14-Eicosadienoyl Coenzyme A, Active Transport
   ATP [cytosol] + H2O [cytosol] + Cis,Cis-11,14-Eicosadienoic Acid [cytosol] -> ADP [cytosol] + H+ [cytosol] + Pi [cytosol] + Cis,Cis-11,14-Eicosadienoic Acid [extracellular]
   Evidence: PMID 24653705, 9831619, 5555776, 23104810 Closed in the default model.